Primary bile acid biosynthesis in Pseudomonas citronellolis
Subsystem of Pseudomonas_citronellolis_P3B5_SEED_model (roschlec/phdproject), a genome-scale metabolic model of Pseudomonas citronellolis. It holds 7 reactions and 14 genes.
The model file names no subsystems; reactions are grouped by the subsystem or pathway that their identifiers have in BiGG, VMH, KEGG or MetaCyc, so a group may be only a fragment of its pathway.

1. chenodeoxycholoyltaurine amidohydrolase (rxn02796_c0), EC 3.5.1.24, 3.5.1.74
   H2O + Taurochenodeoxycholate <-> Taurine + Chenodiol  (cytosol_0)
   Genes: fig|53408.12.peg.109 or fig|53408.12.peg.6198 or fig|53408.12.peg.5677 or fig|53408.12.peg.2145

2. Taurocholate amidohydrolase (rxn02015_c0), EC 3.5.1.24
   H2O + Taurocholate <-> Taurine + Cholate  (cytosol_0)
   Genes: fig|53408.12.peg.2145 or fig|53408.12.peg.6198 or fig|53408.12.peg.5677 or fig|53408.12.peg.109

3. choloyl-CoA hydrolase (rxn05049_c0), EC 3.1.2.27
   H2O + Choloyl-CoA <-> CoA + 2 H+ + Cholate  (cytosol_0)
   Genes: fig|53408.12.peg.3910

4. Glycocholate amidohydrolase (rxn04068_c0), EC 3.5.1.24
   H2O + Glycocholate <-> Glycine + Cholate  (cytosol_0)
   Genes: fig|53408.12.peg.2145 or fig|53408.12.peg.109 or fig|53408.12.peg.6198 or fig|53408.12.peg.5677

5. Glycochenodeoxycholate amidohydrolase (rxn02795_c0), EC 3.5.1.24
   H2O + Glycochenodeoxycholate <-> Glycine + Chenodiol  (cytosol_0)
   Genes: fig|53408.12.peg.2145 or fig|53408.12.peg.6198 or fig|53408.12.peg.109 or fig|53408.12.peg.5677

6. 3alpha 7alpha 12alpha 24 tetrahydroxy 5beta cholestanoyl CoA NAD plus oxidoreductase (rxn03289_c0), EC 1.1.1.35
   NAD + 3alpha,7alpha,12alpha,24-Tetrahydroxy-5beta-cholestanoyl-CoA <-> NADH + H+ + 3alpha,7alpha,12alpha-Trihydroxy-5beta-24-oxocholestanoyl-CoA  (cytosol_0)
   Genes: fig|53408.12.peg.2879 or fig|53408.12.peg.1923 or fig|53408.12.peg.357 or fig|53408.12.peg.3866 or fig|53408.12.peg.6159 or fig|53408.12.peg.3027 or fig|53408.12.peg.62 or fig|53408.12.peg.67 or fig|53408.12.peg.4229

7. 3alpha 7alpha 24 trihydroxy 5beta cholestanoyl CoA NAD plus oxidoreductase (rxn03287_c0), EC 1.1.1.35
   NAD + 3alpha,7alpha,24-Trihydroxy-5beta-cholestanoyl-CoA <-> NADH + H+ + 3alpha,7alpha-Dihydroxy-5beta-24-oxocholestanoyl-CoA  (cytosol_0)
   Genes: fig|53408.12.peg.4229 or fig|53408.12.peg.67 or fig|53408.12.peg.62 or fig|53408.12.peg.3027 or fig|53408.12.peg.3866 or fig|53408.12.peg.6159 or fig|53408.12.peg.1923 or fig|53408.12.peg.357 or fig|53408.12.peg.2879

Genes: fig|53408.12.peg.109, fig|53408.12.peg.6198, fig|53408.12.peg.5677, fig|53408.12.peg.2145, fig|53408.12.peg.3910, fig|53408.12.peg.2879, fig|53408.12.peg.1923, fig|53408.12.peg.357, fig|53408.12.peg.3866, fig|53408.12.peg.6159, fig|53408.12.peg.3027, fig|53408.12.peg.62, fig|53408.12.peg.67, fig|53408.12.peg.4229